Alanine and Aspartate Metabolism in an organism or community that the file does not name
Subsystem of iECP_1309 (pascalaldo/bigg_models_data), a genome-scale metabolic model of an organism or community that the file does not name. It holds 10 reactions and 13 genes.

reaction | equation | compartment | EC | gene rule | PMID
alanine racemase | L-Alanine ⇌ D-Alanine | cytosol | 5.1.1.1 | ECP_1233 or ECP_4270 | -
D-Amino acid dehydrogenase | D-Alanine + H2O + FAD → Pyruvate + Ammonium + FADH2 | cytosol | 1.4.99.1 | ECP_1232 | -
L-alanine transaminase | L-Alanine + 2-Oxoglutarate ⇌ L-Glutamate + Pyruvate | cytosol | 2.6.1.2 | ECP_2329 or ECP_2405 | -
aspartate transaminase | 2-Oxoglutarate + L-Aspartate ⇌ Oxaloacetate + L-Glutamate | cytosol | 2.6.1.1 | ECP_0939 | -
L-asparaginase | L-Asparagine + H2O → L-Aspartate + Ammonium | periplasm | 3.5.1.1, 3.5.1.38, 3.5.5.4 | ECP_2951 | -
Valine pyruvate aminotransferase | L-Alanine + 3-Methyl-2-oxobutanoate → L-Valine + Pyruvate | cytosol | - | ECP_3676 | -
L-asparaginase | H2O + L-Asparagine → L-Aspartate + Ammonium | cytosol | 3.5.1.1, 3.5.1.38, 3.5.5.4 | ECP_1715 or ECP_0841 | -
asparagine synthase (glutamine-hydrolysing) | H2O + ATP + L-Glutamine + L-Aspartate → AMP + Diphosphate + L-Asparagine + H+ + L-Glutamate | cytosol | 6.3.5.4 | ECP_0686 | -
asparagine synthetase | ATP + L-Aspartate + Ammonium → AMP + Diphosphate + H+ + L-Asparagine | cytosol | 6.3.1.1, 6.3.5.4 | ECP_3943 | -
L-aspartase | L-Aspartate → Ammonium + Fumarate | cytosol | 4.3.1.1 | ECP_4383 | -